One subsystem of Thiomicrospira denitrificans ATCC 33889 (ModelSEED/ProjectNotebooks), a genome-scale metabolic model of Sulfurimonas denitrificans DSM 1251: 9 reactions and 6 genes.
The model file names no subsystems; reactions are grouped by the subsystem or pathway that their identifiers have in BiGG, VMH, KEGG or MetaCyc, so a group may be only a fragment of its pathway.

reaction | equation | compartment | EC | gene rule | PMID
3-Carboxy-3-hydroxy-4-methylpentanoate 3-methyl-2-oxobutanoate-lyase | H2O + 3-Methyl-2-oxobutanoate + Acetyl-CoA => CoA + 2-Isopropylmalate + H+ | cytosol | 2.3.3.13, 4.1.3.12 | peg_1981 | -
2-Isopropylmalate hydro-lyase | 2-Isopropylmalate <=> H2O + 2-Isopropylmaleate | cytosol | 4.2.1.33 | peg_632 or peg_1934 | -
3-Isopropylmalate hydro-lyase | 3-Isopropylmalate <=> H2O + 2-Isopropylmaleate | cytosol | 4.2.1.33 | peg_632 and peg_1934 | -
(R)-2,3-Dihydroxy-3-methylpentanoate:NADP+ oxidoreductase | 2,3-Dihydroxy-3-methylvalerate + NADP <=> H+ + NADPH + (R)-3-Hydroxy-3-methyl-2-oxopentanoate | cytosol | 1.1.1.86 | peg_1819 | -
(S)-2-Aceto-2-hydroxybutanoate:NADP+ oxidoreductase (isomerizing) | 2-Aceto-2-hydroxybutanoate <=> (R)-3-Hydroxy-3-methyl-2-oxopentanoate | cytosol | 1.1.1.86, 5.4.99.3 | peg_1819 | -
(R)-2,3-Dihydroxy-3-methylpentanoate hydro-lyase | 2,3-Dihydroxy-3-methylvalerate => H2O + 3MOP | cytosol | 4.2.1.9 | peg_87 | -
3-Isopropylmalate:NAD+ oxidoreductase | NAD + 3-Isopropylmalate <=> NADH + H+ + 2-isopropyl-3-oxosuccinate | cytosol | 1.1.1.85 | peg_1933 | -
2-Oxo-4-methyl-3-carboxypentanoate decarboxylation | H+ + 2-isopropyl-3-oxosuccinate => CO2 + 4MOP | cytosol | - | none (spontaneous) | -
(R)-2,3-Dihydroxy-3-methylbutanoate:NADP+ oxidoreductase | NADP + 2,3-Dihydroxy-isovalerate <=> H+ + NADPH + 2-Oxo-3-hydroxyisovalerate | cytosol | 1.1.1.86 | peg_1819 | -

Subsystem: Valine, leucine and isoleucine biosynthesis